# Biosynthesis of secondary metabolites - Candidatus Solibacter usitatus (part 2 of 3)
KEGG pathway sus01110
Organism: Candidatus Solibacter usitatus (Prokaryotes > Bacteria > Acidobacteriota > Solibacter)
The steps and any description are KEGG's general ones. This genome's genes are matched to them by orthology.

Further reactions
- 3-Oxo-OPC6-CoA <=> OPC4-CoA. OPC4-CoA + Acetyl-CoA <=> CoA + 3-Oxo-OPC6-CoA (R07895, EC 2.3.1.16). Catalysed by acetyl-CoA acyltransferase: Acid_5545, Acid_5695.
- 3-Oxo-OPC4-CoA <=> (+)-7-Isojasmonic acid CoA. (+)-7-Isojasmonic acid CoA + Acetyl-CoA <=> CoA + 3-Oxo-OPC4-CoA (R07899, EC 2.3.1.16). Catalysed by acetyl-CoA acyltransferase: Acid_5545, Acid_5695.
- 2-Methyl-6-phytylquinol <=> 2,3-Dimethyl-5-phytylquinol. 2-Methyl-6-phytylquinol + S-Adenosyl-L-methionine <=> 2,3-Dimethyl-5-phytylquinol + S-Adenosyl-L-homocysteine (R07501, EC 2.1.1.295). Catalysed by MPBQ/MSBQ methyltransferase: Acid_6131.
- 6-Geranylgeranyl-2-methylbenzene-1,4-diol <=> 6-Geranylgeranyl-2,3-dimethylbenzene-1,4-diol. S-Adenosyl-L-methionine + 6-Geranylgeranyl-2-methylbenzene-1,4-diol <=> S-Adenosyl-L-homocysteine + 6-Geranylgeranyl-2,3-dimethylbenzene-1,4-diol (R10710, EC 2.1.1.295). Catalysed by MPBQ/MSBQ methyltransferase: Acid_6131.
- Geranylgeranyl diphosphate <=> Prephytoene diphosphate. 2 Geranylgeranyl diphosphate <=> Diphosphate + Prephytoene diphosphate (R02065, EC 2.5.1.32). Catalysed by 15-cis-phytoene synthase: Acid_1266.
- Prephytoene diphosphate <=> 15-cis-Phytoene. Prephytoene diphosphate <=> Diphosphate + 15-cis-Phytoene (R04218, EC 2.5.1.32). Catalysed by 15-cis-phytoene synthase: Acid_1266.
- Acetyl-CoA <=> Acetoacetyl-CoA. 2 Acetyl-CoA <=> CoA + Acetoacetyl-CoA (R00238, EC 2.3.1.16, 2.3.1.9). Catalysed by acetyl-CoA C-acetyltransferase: Acid_6581; acetyl-CoA acyltransferase: Acid_5545, Acid_5695.
- (S)-3-Hydroxy-3-methylglutaryl-CoA <=> (R)-Mevalonate. (R)-Mevalonate + CoA + 2 NADP+ <=> (S)-3-Hydroxy-3-methylglutaryl-CoA + 2 NADPH + 2 H+ (R02082, EC 1.1.1.34). Catalysed by hydroxymethylglutaryl-CoA reductase (NADPH): Acid_5728, Acid_6132.
- trans-Anhydromevalonate 5-phosphate <=> Isopentenyl phosphate. trans-Anhydromevalonate 5-phosphate <=> Isopentenyl phosphate + CO2 (R12895, EC 4.1.1.126). Catalysed by flavin prenyltransferase: Acid_7053.
- (1R,6R)-6-Hydroxy-2-succinylcyclohexa-2,4-diene-1-carboxylate <=> 2-Succinylbenzoate. 2-Succinylbenzoate + H2O <=> (1R,6R)-6-Hydroxy-2-succinylcyclohexa-2,4-diene-1-carboxylate (R04031, EC 4.2.1.113). Catalysed by o-succinylbenzoate synthase: Acid_1847.
- 2-Phosphoglycolate <=> Glycolate. 2-Phosphoglycolate + H2O <=> Glycolate + Orthophosphate (R01334, EC 3.1.3.18). Catalysed by phosphoglycolate phosphatase: Acid_1554, Acid_5253, Acid_7073.
- Glycolate + Oxygen <=> Glyoxylate + Hydrogen peroxide (R00475, EC 1.1.3.15). Catalysed by glycolate dehydrogenase FAD-linked subunit: Acid_1055, Acid_4485; glycolate dehydrogenase FAD-binding subunit: Acid_0451; glycolate dehydrogenase iron-sulfur subunit: Acid_0452.
- Hydrogen peroxide <=> Oxygen. 2 Hydrogen peroxide <=> Oxygen + 2 H2O (R00009, EC 1.11.1.6). Catalysed by catalase: Acid_3434.
- Glyoxylate + L-Glutamate <=> 2-Oxoglutarate + Glycine. Glycine + 2-Oxoglutarate <=> Glyoxylate + L-Glutamate (R00372, EC 2.6.1.44). Catalysed by alanine-glyoxylate transaminase / serine-glyoxylate transaminase / serine-pyruvate transaminase: Acid_2515.
- Glycine <=> L-Serine. 5,10-Methylenetetrahydrofolate + Glycine + H2O <=> Tetrahydrofolate + L-Serine (R00945, EC 2.1.2.1). Catalysed by glycine hydroxymethyltransferase: Acid_7017.
- L-Serine + Glyoxylate <=> Hydroxypyruvate + Glycine (R00588, EC 2.6.1.45). Catalysed by alanine-glyoxylate transaminase / serine-glyoxylate transaminase / serine-pyruvate transaminase: Acid_2515.
- Hydroxypyruvate <=> D-Glycerate. D-Glycerate + NAD+ <=> Hydroxypyruvate + NADH + H+ (R01388, EC 1.1.1.29). Catalysed by glycerate dehydrogenase: Acid_4712.
- Glycine <=> Ammonia. Glycine + Tetrahydrofolate + NAD+ <=> 5,10-Methylenetetrahydrofolate + Ammonia + CO2 + NADH + H+ (R01221, EC 1.4.1.27). Catalysed by glycine cleavage system P protein (glycine dehydrogenase) subunit 1: Acid_0482; glycine cleavage system P protein (glycine dehydrogenase) subunit 2: Acid_0481; dihydrolipoyl dehydrogenase: Acid_0912; glycine cleavage system T protein (aminomethyltransferase): Acid_0484; glycine cleavage system H protein: Acid_0483, Acid_4203.
- Demethylmenaquinol <=> Menaquinol. Demethylmenaquinol + S-Adenosyl-L-methionine <=> Menaquinol + S-Adenosyl-L-homocysteine (R09736, EC 2.1.1.163). Catalysed by demethylmenaquinone methyltransferase / 2-methoxy-6-polyprenyl-1,4-benzoquinol methylase: Acid_2706, Acid_7345.
- 4-Hydroxybenzoate + all-trans-Polyprenyl diphosphate <=> 4-Hydroxy-3-polyprenylbenzoate. all-trans-Polyprenyl diphosphate + 4-Hydroxybenzoate <=> 4-Hydroxy-3-polyprenylbenzoate + Diphosphate (R05000, EC 2.5.1.39). Catalysed by 4-hydroxybenzoate polyprenyltransferase: Acid_1310.
- 4-Hydroxy-3-polyprenylbenzoate <=> 2-Polyprenylphenol. 2-Polyprenylphenol + CO2 <=> 4-Hydroxy-3-polyprenylbenzoate (R04985, EC 4.1.1.98). Catalysed by 4-hydroxy-3-polyprenylbenzoate decarboxylase: Acid_3945; flavin prenyltransferase: Acid_7053.
- 2-Methoxy-6-all-trans-polyprenyl-1,4-benzoquinol <=> 5-Methoxy-2-methyl-3-(all-trans-polyprenyl)benzene-1,4-diol. S-Adenosyl-L-methionine + 2-Methoxy-6-all-trans-polyprenyl-1,4-benzoquinol <=> S-Adenosyl-L-homocysteine + 5-Methoxy-2-methyl-3-(all-trans-polyprenyl)benzene-1,4-diol (R09737, EC 2.1.1.201). Catalysed by demethylmenaquinone methyltransferase / 2-methoxy-6-polyprenyl-1,4-benzoquinol methylase: Acid_2706, Acid_7345.
- 3,4-Dihydroxy-L-phenylalanine <=> 4,5-seco-Dopa. 3,4-Dihydroxy-L-phenylalanine + Oxygen <=> 4,5-seco-Dopa (R08836, EC 1.13.11.-). Catalysed by 4,5-DOPA dioxygenase extradiol: Acid_7090.
- D-Fructose 6-phosphate <=> D-Mannose 6-phosphate. D-Mannose 6-phosphate <=> D-Fructose 6-phosphate (R00772, EC 5.3.1.8). Catalysed by mannose-6-phosphate isomerase: Acid_7273.
- D-Mannose 6-phosphate <=> D-Mannose 1-phosphate (R01818, EC 5.4.2.8). Catalysed by phosphomannomutase / phosphoglucomutase: Acid_6473.
- D-Mannose 1-phosphate <=> GDP-mannose. GTP + D-Mannose 1-phosphate <=> Diphosphate + GDP-mannose (R00885, EC 2.7.7.13). Catalysed by mannose-1-phosphate guanylyltransferase: Acid_4553.
- GDP-mannose <=> GDP-L-galactose (R00889, EC 5.1.3.18). Catalysed by GDP-D-mannose 3', 5'-epimerase: Acid_7544.
- Anthraniloyl-CoA <=> 2-Methylquinolin-4-ol. Anthraniloyl-CoA + 2 Malonyl-CoA <=> 2-Methylquinolin-4-ol + 3 CO2 + 3 CoA (R12049, EC 2.3.1.-). Catalysed by acyl carrier protein: Acid_0744, Acid_1168, Acid_1974, Acid_6044, Acid_7809.
- Indoleglycerol phosphate <=> Indole. Indoleglycerol phosphate <=> Indole + D-Glyceraldehyde 3-phosphate (R02340, EC 4.2.1.20). Catalysed by tryptophan synthase alpha chain: Acid_7887; tryptophan synthase beta chain: Acid_7888; tryptophan synthase beta chain: Acid_5748.
- L-Methionine <=> S-Adenosyl-L-methionine. Orthophosphate + Diphosphate + S-Adenosyl-L-methionine <=> ATP + L-Methionine + H2O (R00177, EC 2.5.1.6). Catalysed by S-adenosylmethionine synthetase: Acid_1686, Acid_5274.
- L-Tryptophan <=> Tryptamine. L-Tryptophan <=> Tryptamine + CO2 (R00685, EC 4.1.1.105, 4.1.1.28). Catalysed by aromatic-L-amino-acid/L-tryptophan decarboxylase: Acid_1182, Acid_7941.
- 2-Dehydropantoate <=> (R)-Pantoate. (R)-Pantoate + NADP+ <=> 2-Dehydropantoate + NADPH + H+ (R02472, EC 1.1.1.169). Catalysed by 2-dehydropantoate 2-reductase: Acid_0666.
- 2,7-Dihydroxy-5-methyl-1-naphthoate <=> 2-Hydroxy-7-methoxy-5-methyl-1-naphthoate. S-Adenosyl-L-methionine + 2,7-Dihydroxy-5-methyl-1-naphthoate <=> S-Adenosyl-L-homocysteine + 2-Hydroxy-7-methoxy-5-methyl-1-naphthoate (R10963, EC 2.1.1.303). Catalysed by 2,7-dihydroxy-5-methyl-1-naphthoate 7-O-methyltransferase: Acid_5654.
- Prephenate <=> Phenylpyruvate. Prephenate <=> Phenylpyruvate + H2O + CO2 (R01373, EC 4.2.1.51). Catalysed by prephenate dehydratase: Acid_7054.
- Phenylpyruvate <=> L-Phenylalanine. L-Phenylalanine + 2-Oxoglutarate <=> Phenylpyruvate + L-Glutamate (R00694, EC 2.6.1.1, 2.6.1.9). Catalysed by aspartate aminotransferase: Acid_7274; histidinol-phosphate aminotransferase: Acid_2030, Acid_3339, Acid_3854, Acid_3954, Acid_4166, Acid_4459; aspartate aminotransferase: Acid_0058.
- Fe-coproporphyrin III <=> Heme. Fe-coproporphyrin III + 2 S-Adenosyl-L-methionine <=> Heme + 2 CO2 + 2 5'-Deoxyadenosine + 2 L-Methionine (R12002, EC 1.3.98.6). Catalysed by AdoMet-dependent heme synthase: Acid_7329.
- Fe-coproporphyrin III <=> Heme. Fe-coproporphyrin III + 2 Hydrogen peroxide <=> Heme + 2 CO2 + 4 H2O (R11522, EC 1.3.98.5). Catalysed by hydrogen peroxide-dependent heme synthase: Acid_0345.
- L-Arogenate <=> L-Phenylalanine. L-Arogenate <=> L-Phenylalanine + H2O + CO2 (R00691, EC 4.2.1.51). Catalysed by prephenate dehydratase: Acid_7054.
- 2-Methyl-6-solanyl-1,4-benzoquinol <=> Plastoquinol-9. S-Adenosyl-L-methionine + 2-Methyl-6-solanyl-1,4-benzoquinol <=> S-Adenosyl-L-homocysteine + Plastoquinol-9 (R10709, EC 2.1.1.295). Catalysed by MPBQ/MSBQ methyltransferase: Acid_6131.
- L-Histidine => Hercynine. L-Histidine + 3 S-Adenosyl-L-methionine + H+ <=> Hercynine + 3 S-Adenosyl-L-homocysteine (R01169, EC 2.1.1.44). Catalysed by L-histidine Nalpha-methyltransferase: Acid_3752.
- trans,trans-Farnesyl diphosphate <=> di-trans,poly-cis-Undecaprenyl diphosphate. trans,trans-Farnesyl diphosphate + 8 Isopentenyl diphosphate <=> di-trans,poly-cis-Undecaprenyl diphosphate + 8 Diphosphate (R06447, EC 2.5.1.31). Catalysed by undecaprenyl diphosphate synthase: Acid_3241, Acid_6294.
- trans,trans-Farnesyl diphosphate <=> all-trans-Octaprenyl diphosphate. trans,trans-Farnesyl diphosphate + 5 Isopentenyl diphosphate <=> all-trans-Octaprenyl diphosphate + 5 Diphosphate (R09248, EC 2.5.1.90). Catalysed by octaprenyl-diphosphate synthase: Acid_3351.
- Acyl-carrier protein + Malonyl-CoA <=> Malonyl-[acyl-carrier protein]. Malonyl-CoA + Acyl-carrier protein <=> CoA + Malonyl-[acyl-carrier protein] (R01626, EC 2.3.1.39). Catalysed by [acyl-carrier-protein] S-malonyltransferase: Acid_2598.
- Acetyl-CoA <=> Malonyl-CoA. ATP + Acetyl-CoA + HCO3- <=> ADP + Orthophosphate + Malonyl-CoA (R00742, EC 6.4.1.2). Catalysed by acetyl-CoA carboxylase, biotin carboxylase subunit: Acid_1858, Acid_7812; acetyl-CoA carboxylase carboxyl transferase subunit alpha: Acid_7935; acetyl-CoA carboxylase carboxyl transferase subunit beta: Acid_5661; acetyl-CoA carboxylase biotin carboxyl carrier protein: Acid_7811.
- Acetaldehyde <=> Acetate. Acetaldehyde + NAD+ + H2O <=> Acetate + NADH + H+ (R00710, EC 1.2.1.3). Catalysed by aldehyde dehydrogenase (NAD+): Acid_6729.
- Acetate <=> Acetyl-CoA. ATP + Acetate + CoA <=> AMP + Diphosphate + Acetyl-CoA (R00235, EC 6.2.1.1). Catalysed by acetyl-CoA synthetase: Acid_6589, Acid_7846, Acid_7927.
- Propanoyl-CoA + Acetyl-CoA <=> 2-Methylacetoacetyl-CoA. Propanoyl-CoA + Acetyl-CoA <=> CoA + 2-Methylacetoacetyl-CoA (R00927, EC 2.3.1.16). Catalysed by acetyl-CoA acyltransferase: Acid_5545, Acid_5695.
- cis-beta-D-Glucosyl-2-hydroxycinnamate <=> cis-2-Hydroxycinnamate. cis-beta-D-Glucosyl-2-hydroxycinnamate + H2O <=> cis-2-Hydroxycinnamate + D-Glucose (R04998, EC 3.2.1.21). Catalysed by beta-glucosidase: Acid_2660, Acid_5006, Acid_6936; beta-glucosidase: Acid_2768.
- Malonyl-CoA <=> Dodecanoyl-[acyl-carrier protein]. Malonyl-CoA + Acetyl-CoA <=> Dodecanoyl-[acyl-carrier protein] (R11671). Catalysed by 3-oxoacyl-[acyl-carrier protein] reductase: Acid_1362, Acid_1383, Acid_1849, Acid_2442, Acid_2700, Acid_3944, Acid_3962, Acid_4255, Acid_6580, Acid_7390, Acid_7473; enoyl-[acyl-carrier protein] reductase I: Acid_7802; [acyl-carrier-protein] S-malonyltransferase: Acid_2598.
- L-Aspartate <=> Oxaloacetate. L-Aspartate + 2-Oxoglutarate <=> Oxaloacetate + L-Glutamate (R00355, EC 2.6.1.1). Catalysed by aspartate aminotransferase: Acid_7274; aspartate aminotransferase: Acid_0058.
- Oxaloacetate <=> Phosphoenolpyruvate. ATP + Oxaloacetate <=> ADP + Phosphoenolpyruvate + CO2 (R00341, EC 4.1.1.49). Catalysed by phosphoenolpyruvate carboxykinase (ATP): Acid_1079, Acid_3468.
- Pyruvate <=> Phosphoenolpyruvate. ATP + Pyruvate <=> ADP + Phosphoenolpyruvate (R00200, EC 2.7.1.40). Catalysed by pyruvate kinase: Acid_5001.
- Pyruvate <=> Acetyl-CoA. Pyruvate + CoA + NAD+ <=> Acetyl-CoA + CO2 + NADH + H+ (R00209, EC 1.2.1.104). Catalysed by pyruvate dehydrogenase E1 component: Acid_5391; dihydrolipoyl dehydrogenase: Acid_0912; pyruvate dehydrogenase E2 component (dihydrolipoyllysine-residue acetyltransferase): Acid_0914.
- Pyruvate <=> Acetyl-CoA. 2 Reduced ferredoxin + Acetyl-CoA + CO2 + 2 H+ <=> 2 Oxidized ferredoxin + Pyruvate + CoA (R01196, EC 1.2.7.1, 1.2.7.11). Catalysed by 2-oxoglutarate/2-oxoacid ferredoxin oxidoreductase subunit alpha: Acid_6988, Acid_7693; 2-oxoglutarate/2-oxoacid ferredoxin oxidoreductase subunit beta: Acid_6989, Acid_7692; pyruvate-ferredoxin/flavodoxin oxidoreductase: Acid_6996.
- 4-Coumarate <=> 4-Hydroxystyrene. 4-Coumarate <=> 4-Hydroxystyrene + CO2 (R02952, EC 4.1.1.102). Catalysed by flavin prenyltransferase: Acid_7053.
- Feruloyl-CoA <=> 4-Hydroxy-3-methoxyphenyl-beta-hydroxypropanoyl-CoA. Feruloyl-CoA + H2O <=> 4-Hydroxy-3-methoxyphenyl-beta-hydroxypropanoyl-CoA (R05772, EC 4.1.2.61). Catalysed by feruloyl-CoA hydratase/lyase: Acid_0255.
- 4-Hydroxy-3-methoxyphenyl-beta-hydroxypropanoyl-CoA <=> 4-Hydroxy-3-methoxy-benzaldehyde. 4-Hydroxy-3-methoxyphenyl-beta-hydroxypropanoyl-CoA <=> 4-Hydroxy-3-methoxy-benzaldehyde + Acetyl-CoA (R05773, EC 4.1.2.61). Catalysed by feruloyl-CoA hydratase/lyase: Acid_0255.
- Sinapyl alcohol <=> Syringyl lignin (R03919, EC 1.11.1.21). Catalysed by catalase-peroxidase: Acid_1112.
- 3,4-Dihydroxy-L-phenylalanine <=> Dopamine. 3,4-Dihydroxy-L-phenylalanine <=> Dopamine + CO2 (R02080, EC 4.1.1.28). Catalysed by aromatic-L-amino-acid/L-tryptophan decarboxylase: Acid_1182, Acid_7941.
- Dopamine <=> 3,4-Dihydroxyphenylacetaldehyde. Dopamine + H2O + Oxygen <=> 3,4-Dihydroxyphenylacetaldehyde + Ammonia + Hydrogen peroxide (R04300, EC 1.4.3.21). Catalysed by primary-amine oxidase: Acid_0916, Acid_6105.
- (S)-4-Hydroxymandelate <=> 4-Hydroxyphenylglyoxylate. (S)-4-Hydroxymandelate + Oxygen <=> 4-Hydroxyphenylglyoxylate + Hydrogen peroxide (R06633, EC 1.1.3.46). Catalysed by 4-hydroxymandelate oxidase: Acid_1641, Acid_1779, Acid_7243.
- L-Tyrosine <=> 3,4-Dihydroxy-L-phenylalanine. L-Tyrosine + Oxygen <=> 3,4-Dihydroxy-L-phenylalanine + H2O (R00731, EC 1.14.18.1). Catalysed by tyrosinase: Acid_5081.
- L-Tyrosine <=> 3-(4-Hydroxyphenyl)pyruvate. L-Tyrosine + 2-Oxoglutarate <=> 3-(4-Hydroxyphenyl)pyruvate + L-Glutamate (R00734, EC 2.6.1.1, 2.6.1.9). Catalysed by aspartate aminotransferase: Acid_7274; histidinol-phosphate aminotransferase: Acid_2030, Acid_3339, Acid_3854, Acid_3954, Acid_4166, Acid_4459; aspartate aminotransferase: Acid_0058.
- L-Tyrosine <=> Tyramine. L-Tyrosine <=> Tyramine + CO2 (R00736, EC 4.1.1.28). Catalysed by aromatic-L-amino-acid/L-tryptophan decarboxylase: Acid_1182, Acid_7941.
- Tyramine <=> Dopamine. Tyramine + Oxygen + NADH + H+ <=> Dopamine + NAD+ + H2O (R02383, EC 1.14.18.1). Catalysed by tyrosinase: Acid_5081.
- Coniferyl alcohol <=> Guaiacyl lignin (R02596, EC 1.11.1.21). Catalysed by catalase-peroxidase: Acid_1112.
- 4-Coumaryl alcohol <=> p-Hydroxyphenyl lignin (R04007, EC 1.11.1.21). Catalysed by catalase-peroxidase: Acid_1112.
- Dimethylallyl diphosphate <=> tRNA containing 6-isopentenyladenosine. Dimethylallyl diphosphate + tRNA adenine <=> Diphosphate + tRNA containing 6-isopentenyladenosine (R01122, EC 2.5.1.75). Catalysed by tRNA dimethylallyltransferase: Acid_1297.
- Dimethylallyl diphosphate <=> 1-Hydroxy-2-methyl-2-butenyl 4-diphosphate. Dimethylallyl diphosphate + 2 Oxidized ferredoxin + H2O <=> 1-Hydroxy-2-methyl-2-butenyl 4-diphosphate + 2 Reduced ferredoxin + 2 H+ (R08210, EC 1.17.7.4). Catalysed by 4-hydroxy-3-methylbut-2-en-1-yl diphosphate reductase: Acid_1259.
- Chorismate <=> 3-[(1-Carboxyvinyl)oxy]benzoate. Chorismate <=> 3-[(1-Carboxyvinyl)oxy]benzoate + H2O (R10666, EC 4.2.1.151). Catalysed by chorismate dehydratase: Acid_6764.
- 3-[(1-Carboxyvinyl)oxy]benzoate <=> 6-Amino-6-deoxyfutalosine. S-Adenosyl-L-methionine + 3-[(1-Carboxyvinyl)oxy]benzoate + H2O <=> 6-Amino-6-deoxyfutalosine + L-Methionine + HCO3- (R10667, EC 2.5.1.120). Catalysed by aminodeoxyfutalosine synthase: Acid_1309.
- Dehypoxanthine futalosine <=> Cyclic dehypoxanthine futalosine. Dehypoxanthine futalosine + S-Adenosyl-L-methionine <=> Cyclic dehypoxanthine futalosine + 5'-Deoxyadenosine + L-Methionine (R08588, EC 1.21.98.1). Catalysed by cyclic dehypoxanthinyl futalosine synthase: Acid_3614.
- Cyclic dehypoxanthine futalosine <=> 1,4-Dihydroxy-6-naphthoate. Cyclic dehypoxanthine futalosine <=> 1,4-Dihydroxy-6-naphthoate + Glycerone (R08589, EC 4.1.99.29). Catalysed by 5,8-dihydroxy-2-naphthoate synthase: Acid_6605.
- Menaquinone <=> Menaquinol. Menaquinone + H+ + NADH <=> Menaquinol + NAD+ (R02964, EC 1.6.5.2). Catalysed by NAD(P)H dehydrogenase (quinone): Acid_7545.
- 6-Amino-6-deoxyfutalosine <=> Futalosine. 6-Amino-6-deoxyfutalosine + H2O <=> Futalosine + Ammonia (R10695, EC 3.5.4.40). Catalysed by aminodeoxyfutalosine deaminase: Acid_7334.
- Isochorismate <=> Salicylate. Isochorismate <=> Salicylate + Pyruvate (R06602, EC 4.2.99.21). Catalysed by isochorismate pyruvate lyase: Acid_4717.
- Phylloquinol <=> Phylloquinone. Phylloquinone + NADH + H+ <=> Phylloquinol + NAD+ (R03816, EC 1.6.5.2). Catalysed by NAD(P)H dehydrogenase (quinone): Acid_7545.
- 2-Oxoglutarate <=> Succinyl-CoA. 2 Reduced ferredoxin + Succinyl-CoA + CO2 + 2 H+ <=> 2 Oxidized ferredoxin + 2-Oxoglutarate + CoA (R01197, EC 1.2.7.11, 1.2.7.3). Catalysed by 2-oxoglutarate/2-oxoacid ferredoxin oxidoreductase subunit alpha: Acid_6988, Acid_7693; 2-oxoglutarate/2-oxoacid ferredoxin oxidoreductase subunit beta: Acid_6989, Acid_7692; 2-oxoglutarate ferredoxin oxidoreductase subunit delta: Acid_1872, Acid_6987; 2-oxoglutarate ferredoxin oxidoreductase subunit gamma: Acid_6990.
- 2-Oxoglutarate <=> Succinyl-CoA. 2-Oxoglutarate + CoA + NAD+ <=> Succinyl-CoA + CO2 + NADH + H+ (R08549, EC 1.2.1.105). Catalysed by dihydrolipoyl dehydrogenase: Acid_0912; multifunctional 2-oxoglutarate metabolism enzyme: Acid_5307.
- L-Glutamate <=> 2-Oxoglutarate. 2 L-Glutamate + NADP+ <=> L-Glutamine + 2-Oxoglutarate + NADPH + H+ (R00114, EC 1.4.1.13). Catalysed by glutamate synthase (NADPH) small chain: Acid_3815.
- L-Glutamate <=> N-Acetyl-L-glutamate. Acetyl-CoA + L-Glutamate <=> CoA + N-Acetyl-L-glutamate (R00259, EC 2.3.1.1). Catalysed by amino-acid N-acetyltransferase: Acid_0725; glutamate N-acetyltransferase / amino-acid N-acetyltransferase: Acid_2748.
- N-Acetyl-L-glutamate <=> N-Acetyl-L-glutamate 5-phosphate. ATP + N-Acetyl-L-glutamate <=> ADP + N-Acetyl-L-glutamate 5-phosphate (R02649, EC 2.7.2.8). Catalysed by acetylglutamate kinase: Acid_0724.
- Uroporphyrinogen I <=> Coproporphyrinogen I. Uroporphyrinogen I <=> Coproporphyrinogen I + 4 CO2 (R04972, EC 4.1.1.37). Catalysed by uroporphyrinogen decarboxylase: Acid_5202.
- Coproporphyrinogen III <=> Coproporphyrin III. Coproporphyrinogen III + 3 Oxygen <=> Coproporphyrin III + 3 Hydrogen peroxide (R04178, EC 1.3.3.15). Catalysed by protoporphyrinogen/coproporphyrinogen III oxidase: Acid_5204.
- Protoporphyrin <=> Magnesium protoporphyrin. ATP + Protoporphyrin + Magnesium cation + H2O <=> ADP + Orthophosphate + Magnesium protoporphyrin + 2 H+ (R03877, EC 6.6.1.1). Catalysed by magnesium chelatase subunit I: Acid_2208.
- Heme <=> Heme O. Heme + H2O + trans,trans-Farnesyl diphosphate <=> Heme O + Diphosphate (R07411, EC 2.5.1.141). Catalysed by heme o synthase: Acid_4382.
- Heme O <=> Heme A. Heme O + H2O + 2 Acceptor <=> Heme A + 2 Reduced acceptor (R07412, EC 1.17.99.9). Catalysed by heme a synthase: Acid_4383, Acid_4821.
- Heme <=> Biliverdin-IX-delta. Heme + 3 Reduced acceptor + 3 Oxygen <=> Biliverdin-IX-delta + CO + Fe2+ + 3 Acceptor + 3 H2O (R11816, EC 1.14.99.58). Catalysed by heme oxygenase (biliverdin-IX-beta and delta-forming): Acid_5960.
- 3-Phospho-D-glycerate <=> 3-Phospho-D-glyceroyl phosphate. ATP + 3-Phospho-D-glycerate <=> ADP + 3-Phospho-D-glyceroyl phosphate (R01512, EC 2.7.2.3). Catalysed by phosphoglycerate kinase: Acid_4421.
- 3-Phospho-D-glycerate <=> 3-Phosphonooxypyruvate. 3-Phospho-D-glycerate + NAD+ <=> 3-Phosphonooxypyruvate + NADH + H+ (R01513, EC 1.1.1.95). Catalysed by D-3-phosphoglycerate dehydrogenase / 2-oxoglutarate reductase: Acid_1661, Acid_3960, Acid_5922.
- L-Serine <=> Pyruvate. L-Serine <=> Pyruvate + Ammonia (R00220, EC 4.3.1.17, 4.3.1.19). Catalysed by L-serine dehydratase: Acid_4974; threonine dehydratase: Acid_1729, Acid_2317, Acid_2501, Acid_6665, Acid_7506.
- L-Homocysteine <=> L-Methionine. 5-Methyltetrahydrofolate + L-Homocysteine <=> Tetrahydrofolate + L-Methionine (R00946, EC 2.1.1.13). Catalysed by 5-methyltetrahydrofolate--homocysteine methyltransferase: Acid_2673, Acid_4184; methionine synthase / methylenetetrahydrofolate reductase (NADH): Acid_7115.
- 2-(2'-Methylthio)ethylmalic acid <=> 3-(2'-Methylthio)ethylmalic acid (R08620, EC 4.2.1.170). Catalysed by 3-isopropylmalate/(R)-2-methylmalate dehydratase large subunit: Acid_4069.
- 2-Oxo-5-methylthiopentanoic acid <=> Homomethionine. 2-Oxo-5-methylthiopentanoic acid + L-Amino acid <=> Homomethionine + 2-Oxo acid (R08622, EC 2.6.1.-). Catalysed by branched-chain amino acid aminotransferase: Acid_5573, Acid_7670.
- L-Homocysteine <=> L-Methionine. 5-Methyltetrahydropteroyltri-L-glutamate + L-Homocysteine <=> Tetrahydropteroyltri-L-glutamate + L-Methionine (R04405, EC 2.1.1.14). Catalysed by 5-methyltetrahydropteroyltriglutamate--homocysteine methyltransferase: Acid_2676, Acid_3332.
- D-Glycerate <=> 2-Phospho-D-glycerate. D-Glycerate + ATP <=> 2-Phospho-D-glycerate + ADP (R08572, EC 2.7.1.165). Catalysed by glycerate 2-kinase: Acid_0778.
- 2-Phospho-D-glycerate <=> Phosphoenolpyruvate. 2-Phospho-D-glycerate <=> Phosphoenolpyruvate + H2O (R00658, EC 4.2.1.11). Catalysed by enolase 1/2/3: Acid_4373.
- 2-Phospho-D-glycerate <=> 3-Phospho-D-glycerate (R01518, EC 5.4.2.11). Catalysed by 2,3-bisphosphoglycerate-dependent phosphoglycerate mutase: Acid_4374.
- Ammonia <=> L-Glutamine. L-Glutamine + H2O <=> L-Glutamate + Ammonia (R00256, EC 3.5.1.2, 6.3.5.5). Catalysed by glutaminase: Acid_0446, Acid_5408; carbamoyl-phosphate synthase large subunit: Acid_2395; carbamoyl-phosphate synthase small subunit: Acid_2394; phosphoribosylformylglycinamidine synthase subunit PurQ / glutaminase: Acid_5943.
- L-Proline <=> (S)-1-Pyrroline-5-carboxylate. L-Proline + Quinone <=> (S)-1-Pyrroline-5-carboxylate + Hydroquinone (R01253, EC 1.5.5.2). Catalysed by proline dehydrogenase: Acid_2007.
- ATP + Glycerol <=> ADP + sn-Glycerol 3-phosphate (R00847, EC 2.7.1.30). Catalysed by glycerol kinase: Acid_5555.
- Links D-Glyceraldehyde and D-Glycerate. D-Glyceraldehyde + NAD+ + H2O <=> D-Glycerate + NADH + H+ (R01752, EC 1.2.1.3). Catalysed by aldehyde dehydrogenase (NAD+): Acid_6729.
- Phosphatidate <=> CDP-diacylglycerol. CDP-diacylglycerol + H2O <=> CMP + Phosphatidate (R01797, EC 3.6.1.26). Catalysed by CDP-diacylglycerol pyrophosphatase: Acid_1452.
- CDP-diacylglycerol <=> Phosphatidylserine. CDP-diacylglycerol + L-Serine <=> CMP + Phosphatidylserine (R01800, EC 2.7.8.8). Catalysed by CDP-diacylglycerol---serine O-phosphatidyltransferase: Acid_1718.
- Phosphatidylserine <=> Phosphatidylethanolamine. Phosphatidylserine <=> Phosphatidylethanolamine + CO2 (R02055, EC 4.1.1.65). Catalysed by phosphatidylserine decarboxylase: Acid_1717.
- Phosphatidate <=> CDP-diacylglycerol. CTP + Phosphatidate <=> Diphosphate + CDP-diacylglycerol (R01799, EC 2.7.7.41). Catalysed by phosphatidate cytidylyltransferase: Acid_3240.
- Phosphatidate <=> 1-Acyl-sn-glycerol 3-phosphate. Phosphatidate + CoA <=> 1-Acyl-sn-glycerol 3-phosphate + Acyl-CoA (R02241, EC 2.3.1.51). Catalysed by 1-acyl-sn-glycerol-3-phosphate acyltransferase: Acid_5411, Acid_5659.
- Phosphatidylcholine <=> 1,2-Diacyl-sn-glycerol. Phosphatidylcholine + H2O <=> 1,2-Diacyl-sn-glycerol + Choline phosphate (R01312, EC 3.1.4.3). Catalysed by phospholipase C: Acid_6235, Acid_7328.
- Links Triacylglycerol and 1,2-Diacyl-sn-glycerol. Triacylglycerol + CoA <=> 1,2-Diacyl-sn-glycerol + Acyl-CoA (R02251, EC 2.3.1.20). Catalysed by wax synthase / diacylglycerol O-acyltransferase: Acid_1785.
- Phosphatidylethanolamine <=> 1,2-Diacyl-sn-glycerol. Phosphatidylethanolamine + H2O <=> 1,2-Diacyl-sn-glycerol + Ethanolamine phosphate (R02052, EC 3.1.4.3). Catalysed by phospholipase C: Acid_6235, Acid_7328.
- ADP <=> ATP. ATP + NDP <=> ADP + Nucleoside triphosphate (R00331, EC 2.7.4.6). Catalysed by nucleoside-diphosphate kinase: Acid_3376.
- N-Acetyl-L-glutamate 5-semialdehyde <=> N-Acetyl-L-glutamate 5-phosphate. N-Acetyl-L-glutamate 5-semialdehyde + Orthophosphate + NADP+ <=> N-Acetyl-L-glutamate 5-phosphate + NADPH + H+ (R03443, EC 1.2.1.38). Catalysed by N-acetyl-gamma-glutamyl-phosphate reductase: Acid_0723.
- N-Methylputrescine <=> 1-Methylpyrrolinium. N-Methylputrescine + Oxygen + H+ <=> 1-Methylpyrrolinium + Hydrogen peroxide + Ammonia (R04027, EC 1.4.3.21). Catalysed by primary-amine oxidase: Acid_0916, Acid_6105.
- S-Adenosylmethioninamine + Putrescine <=> Spermidine. S-Adenosylmethioninamine + Putrescine <=> 5'-Methylthioadenosine + Spermidine (R01920, EC 2.5.1.16). Catalysed by spermidine synthase: Acid_1159, Acid_7271.
- sn-Glycerol 3-phosphate <=> Glycerone phosphate. sn-Glycerol 3-phosphate + NAD+ <=> Glycerone phosphate + NADH + H+ (R00842, EC 1.1.1.94). Catalysed by glycerol-3-phosphate dehydrogenase (NAD(P)+): Acid_0313.
- sn-Glycerol 3-phosphate <=> Glycerone phosphate. sn-Glycerol 3-phosphate + NADP+ <=> Glycerone phosphate + NADPH + H+ (R00844, EC 1.1.1.94). Catalysed by glycerol-3-phosphate dehydrogenase (NAD(P)+): Acid_0313.
- sn-Glycerol 3-phosphate <=> Glycerone phosphate. sn-Glycerol 3-phosphate + FAD <=> Glycerone phosphate + FADH2 (R00848, EC 1.1.5.3). Catalysed by glycerol-3-phosphate dehydrogenase: Acid_5520.
